iAN1128_sucrose (SBGlab/PROMICON): Galactose metabolism
Organism: an organism or community that the file does not name
6 reactions and 4 genes.
The model file names no subsystems; reactions are grouped by the subsystem or pathway that their identifiers have in BiGG, VMH, KEGG or MetaCyc, so a group may be only a fragment of its pathway.

- Manninotriose + H2O → D-Galactose + Melibiose in the cytosol. rxn03838, encoded by RPA0378.
- Melibiose + H2O → D-Glucose + D-Galactose in the cytosol. alpha-D-Glucoside glucohydrolase, encoded by RPA0378.
- Stachyose + H2O → D-Galactose + Raffinose in the cytosol. a-galactosidase (stachyose), encoded by RPA0378.
- Raffinose + H2O → D-Galactose + Sucrose in the cytosol. Raffinose galactohydrolase, encoded by RPA0378.
- ATP + D-Tagatose 6-phosphate → ADP + D-Tagatose 1,6-biphosphate + H in the cytosol. ATPD-tagatose-6-phosphate 1-phosphotransferase, encoded by RPA0379.
- UDP-glucose ⇌ UDP-D-galactose in the cytosol. UDPglucose 4-epimerase, encoded by RPA3990 or RPA4582.

Genes: RPA0378, RPA0379, RPA3990, RPA4582